Transport, Vacuolar in Saccharomyces cerevisiae S288C
Subsystem of UWOPS05-227.2 (cdanielmachado/yeast_36_strains), a genome-scale metabolic model of Saccharomyces cerevisiae S288C. It holds 26 reactions and 10 genes.
The model file names no subsystems; reactions are grouped by the subsystem or pathway that their identifiers have in BiGG, VMH, KEGG or MetaCyc, so a group may be only a fragment of its pathway.

1. L arginine transport in via proton antiport  vacuolar
   L-Arginine [cytosol] + H+ [vacuole] => L-Arginine [vacuole] + H+ [cytosol]
   Genes: VBA2

2. L aspartate transport out via proton symport  vacuolar
   L-Aspartate [vacuole] + H+ [vacuole] => L-Aspartate [cytosol] + H+ [cytosol]
   Genes: AVT6

3. CO2 vacuolar transport
   CO2 [cytosol] <=> CO2 [vacuole]

4. Glycogen vacuolar  transport  via autophagy
   Glycogen [cytosol] => Glycogen [vacuole]

5. Glucose transport  vacuolar
   D-Glucose [cytosol] <=> D-Glucose [vacuole]

6. L glutamate transport out via proton symport  vacuolar
   L-Glutamate [vacuole] + H+ [vacuole] => L-Glutamate [cytosol] + H+ [cytosol]
   Genes: AVT6

7. Reduced glutathione via ABC system  vacuolar
   ATP [vacuole] + Reduced glutathione [cytosol] + H2O [vacuole] => ADP [vacuole] + Reduced glutathione [vacuole] + H+ [vacuole] + Phosphate [vacuole]
   Genes: YCF1

8. H2O transport  vacuolar
   H2O [cytosol] <=> H2O [vacuole]

9. L histidine transport in via proton antiport  vacuolar
   H+ [vacuole] + L-Histidine [cytosol] => H+ [cytosol] + L-Histidine [vacuole]
   Genes: VBA1 or VBA2 or VBA3

10. L cystine transport via proton symport  vacuolar
   L Cystine [vacuole] + H+ [vacuole] => L Cystine [cytosol] + H+ [cytosol]
   Genes: ERS1

11. L lysine transport in via proton antiport  vacuolar
   H+ [vacuole] + L-Lysine [cytosol] => H+ [cytosol] + L-Lysine [vacuole]
   Genes: VBA3 or VBA2 or VBA1

12. Phosphatidylethanolamine vacuolar transport  yeast specific
   Phosphatidylethanolamine yeast specific [cytosol] <=> Phosphatidylethanolamine yeast specific [vacuole]

13. Phosphate vacuolar transport via proton symport
   H+ [cytosol] + Phosphate [cytosol] <=> H+ [vacuole] + Phosphate [vacuole]

14. Phosphatidylserine vacuolar transport  yeast specific
   Phosphatidylserine yeast specific [cytosol] <=> Phosphatidylserine yeast specific [vacuole]

15. Taurcholate via ABC system  vacuolar
   ATP [vacuole] + H2O [vacuole] + Taurocholic acid [cytosol] => ADP [vacuole] + H+ [vacuole] + Phosphate [vacuole] + Taurocholic acid [vacuole]
   Genes: YBT1

16. Trehalose vacuolar transport via proton symport
   H+ [cytosol] + Trehalose [cytosol] <=> H+ [vacuole] + Trehalose [vacuole]

17. L asparagine transport in via proton antiport  vacuolar
   L-Asparagine [cytosol] + H+ [vacuole] => L-Asparagine [vacuole] + H+ [cytosol]
   Genes: AVT1

18. L asparagine transport out via proton symport  vacuolar
   L-Asparagine [vacuole] + H+ [vacuole] => L-Asparagine [cytosol] + H+ [cytosol]
   Genes: AVT3 or AVT4

19. L glutamine transport in via proton antiport  vacuolar
   L-Glutamine [cytosol] + H+ [vacuole] => L-Glutamine [vacuole] + H+ [cytosol]
   Genes: AVT1

20. L glutamine transport out via proton symport  vacuolar
   L-Glutamine [vacuole] + H+ [vacuole] => L-Glutamine [cytosol] + H+ [cytosol]
   Genes: AVT3 or AVT4

21. L isoleucine transport in via proton antiport  vacuolar
   H+ [vacuole] + L-Isoleucine [cytosol] => H+ [cytosol] + L-Isoleucine [vacuole]
   Genes: AVT1

22. L isoleucine transport out via proton symport  vacuolar
   H+ [vacuole] + L-Isoleucine [vacuole] => H+ [cytosol] + L-Isoleucine [cytosol]
   Genes: AVT3 or AVT4

23. L leucine transport in via proton antiport  vacuolar
   H+ [vacuole] + L-Leucine [cytosol] => H+ [cytosol] + L-Leucine [vacuole]
   Genes: AVT1

24. L leucine transport out via proton symport  vacuolar
   H+ [vacuole] + L-Leucine [vacuole] => H+ [cytosol] + L-Leucine [cytosol]
   Genes: AVT4 or AVT3

25. L tyrosine transport in via proton antiport  vacuolar
   H+ [vacuole] + L-Tyrosine [cytosol] => H+ [cytosol] + L-Tyrosine [vacuole]
   Genes: VBA2 or AVT1

26. L tyrosine transport out via proton symport  vacuolar
   H+ [vacuole] + L-Tyrosine [vacuole] => H+ [cytosol] + L-Tyrosine [cytosol]
   Genes: AVT3 or AVT4

Genes: VBA2, AVT1, AVT3, AVT4, AVT6, YCF1, VBA1, VBA3, ERS1, YBT1